One subsystem of filtered-Reactions.tbl (DriesClose/Validation-PaRMMoSaHN), a genome-scale metabolic model of an organism or community that the file does not name: 5 reactions and 2 genes.

1. (S)-malate:NAD+ oxidoreductase (decarboxylating), EC 1.1.1.38
   NAD + L-Malate → CO2 + Pyruvate + NADH  (cytosol)
   Genes: EABAIN_05255

2. oxaloacetate carboxy-lyase (pyruvate-forming), EC 1.1.1.38
   H+ + Oxaloacetate → CO2 + Pyruvate  (cytosol)
   Genes: EABAIN_03340

3. Acetate:CoA ligase (AMP-forming), EC 6.2.1.1
   ATP + CoA + Acetate → PPi + H+ + AMP + Acetyl-CoA  (cytosol)

4. ATP:acetate adenylyltransferase, EC 6.2.1.1
   ATP + Acetate → PPi + Acetyl adenylate  (cytosol)

5. acetyl adenylate:CoA acetyltransferase, EC 6.2.1.1
   CoA + Acetyl adenylate → H+ + AMP + Acetyl-CoA  (cytosol)

Genes: EABAIN_05255, EABAIN_03340

Subsystem: chitin degradation to ethanol